Cardiolipin Biosynthesis CL(20:5(5Z,8Z,11Z,14Z,17Z)/18:0/22:6(4Z,7Z,10Z,13Z,16Z,19Z)/20:5(5Z,8Z,11Z,14Z,17Z)) (SMP0238867)

Organism: Homo sapiens
Category: Metabolite Pathway / Metabolic

Summary:
Cardiolipin (CL) is an important component of the inner mitochondrial membrane where it constitutes about 20% of the total lipid composition. It is essential for the optimal function of numerous enzymes that are involved in mitochondrial energy metabolism (Wikipedia). Cardiolipin biosynthesis occurs mainly in the mitochondria, but there also exists an alternative synthesis route for CDP-diacylglycerol that takes place in the endoplasmic reticulum. This second route may supplement this pathway. All membrane-localized enzymes are coloured dark green in the image. First, dihydroxyacetone phosphate (or glycerone phosphate) from glycolysis is used by the cytosolic enzyme glycerol-3-phosphate dehydrogenase [NAD(+)] to synthesize sn-glycerol 3-phosphate. Second, the mitochondrial outer membrane enzyme glycerol-3-phosphate acyltransferase esterifies an acyl-group to the sn-1 position of sn-glycerol 3-phosphate to form 1-acyl-sn-glycerol 3-phosphate (lysophosphatidic acid or LPA). Third, the enzyme 1-acyl-sn-glycerol-3-phosphate acyltransferase converts LPA into phosphatidic acid (PA or 1,2-diacyl-sn-glycerol 3-phosphate) by esterifying an acyl-group to the sn-2 position of the glycerol backbone. PA is then transferred to the inner mitochondrial membrane to continue cardiolipin synthesis. Fourth, magnesium-dependent phosphatidate cytidylyltransferase catalyzes the conversion of PA into CDP-diacylglycerol. Fifth, CDP-diacylglycerol--glycerol-3-phosphate 3-phosphatidyltransferase synthesizes phosphatidylglycerophosphate (PGP). Sixth, phosphatidylglycerophosphatase and protein-tyrosine phosphatase dephosphorylates PGP to form phosphatidylglycerol (PG). Last, cardiolipin synthase catalyzes the synthesis of cardiolipin by transferring a phosphatidyl group from a second CDP-diacylglycerol to PG. It requires a divalent metal cation cofactor.

Metabolites:
Coenzyme A; Cytidine monophosphate; Cytidine triphosphate; Dihydroxyacetone phosphate; Eicosapentaenoyl-CoA; Glycerol 3-phosphate; Hydrogen Ion; LysoPA(20:5(5Z,8Z,11Z,14Z,17Z)/0:0); NAD; NADH; PA(20:5(5Z,8Z,11Z,14Z,17Z)/18:0); PG(16:0/16:0); Phosphate; Pyrophosphate; Stearoyl-CoA; Water

References:
PMID 16678169, PMID 21173190, PMID 22409430, PMID 16460752, PMID 24549054, PMID 7772607, PMID 14702039, PMID 17974005